KBase model GCF_000178875.2: Glutathione metabolism
Organism: Shewanella baltica OS678
6 reactions and 13 genes.
The model file names no subsystems; reactions are grouped by the subsystem or pathway that their identifiers have in BiGG, VMH, KEGG or MetaCyc, so a group may be only a fragment of its pathway.

1. gamma-L-Glutamyl-L-cysteine:glycine ligase (ADP-forming), EC 6.3.2.3
   ATP + Glycine + gamma-Glutamylcysteine -> ADP + Phosphate + GSH + H+  (cytosol)
   Genes: gshB

2. Glutathione:hydrogen-peroxide oxidoreductase, EC 1.11.1.9
   H2O2 + 2 GSH -> 2 H2O + Oxidized glutathione  (cytosol)
   Genes: SBAL678_RS39410

3. glutathione:NADP+ oxidoreductase, EC 1.6.4.2, 1.8.1.7
   NADP + 2 GSH <-> NADPH + H+ + Oxidized glutathione  (cytosol)
   Genes: gorA

4. glutathione gamma-glutamylaminopeptidase, EC 2.3.2.2, 3.4.19.13
   H2O + GSH <-> L-Glutamate + Cys-Gly  (cytosol)
   Genes: ggt and ggt

5. L-Glutamate:L-cysteine gamma-ligase (ADP-forming), EC 6.3.2.2
   ATP + L-Glutamate + L-Cysteine -> ADP + Phosphate + H+ + gamma-Glutamylcysteine  (cytosol)
   Genes: gshA

6. L-cysteinylglycine dipeptidase, EC 3.4.11.1, 3.4.11.2, 3.4.11.23
   H2O + Cys-Gly <-> Glycine + L-Cysteine  (cytosol)
   Genes: map or (SBAL678_RS41805 and pepA) or (pepN and pepN) or SBAL678_RS41360 or SBAL678_RS33240 or pepB or (iadA and SBAL678_RS33240)